One subsystem of Nitrosomonas europaea ATCC 19718 (ModelSEED/ProjectNotebooks), a genome-scale metabolic model of Nitrosomonas europaea ATCC 19718: 3 reactions and 5 genes.
The model file names no subsystems; reactions are grouped by the subsystem or pathway that their identifiers have in BiGG, VMH, KEGG or MetaCyc, so a group may be only a fragment of its pathway.

reaction | equation | compartment | EC | gene rule | PMID
gamma-L-Glutamyl-L-cysteine:glycine ligase (ADP-forming) | Glycine + gamma-Glutamylcysteine + ATP => ADP + Phosphate + GSH + H+ | cytosol | 6.3.2.3 | peg_1243 | -
glutathione hydralase (periplasmic) | GSH + H2O <=> L-Glutamate + Cys-Gly | cytosol | 2.3.2.2, 3.4.19.13 | peg_1279 | -
membrane alanyl aminopeptidase | Cys-Gly + H2O <=> Glycine + L-Cysteine | cytosol | 3.4.11.1, 3.4.11.2, 3.4.11.23 | peg_263 or peg_609 or peg_427 | -

Subsystem: Glutathione metabolism